# Porphyrin metabolism - Synechococcus sp. WH 8101
KEGG pathway synu00860
Organism: Synechococcus sp. WH 8101 (Prokaryotes > Bacteria > Cyanobacteriota > Synechococcus)
Genes are placed on KEGG's reference pathway by orthology. The organism may not use every step.
Only part of this genome's gene assignments is listed here.
Class: Metabolism > Metabolism of cofactors and vitamins

Reactions
  Uroporphyrinogen III => Precorrin 2. 2 S-Adenosyl-L-methionine + Uroporphyrinogen III <=> 2 S-Adenosyl-L-homocysteine + Precorrin 2 (R03194, EC 2.1.1.107). Catalysed by uroporphyrin-III C-methyltransferase: SynWH8101_2816.
  Cobalt-precorrin 8 <=> Cobyrinate (R05814, EC 5.4.99.60). Catalysed by precorrin-8X/cobalt-precorrin-8 methylmutase: SynWH8101_0096.
  Precorrin 8X <=> Hydrogenobyrinate (R05177, EC 5.4.99.61). Catalysed by precorrin-8X/cobalt-precorrin-8 methylmutase: SynWH8101_0096.
  Adenosyl cobinamide => Adenosyl cobinamide phosphate. Adenosyl cobinamide + ATP <=> Adenosyl cobinamide phosphate + ADP (R05221, EC 2.7.1.156). Catalysed by adenosylcobinamide kinase / adenosylcobinamide-phosphate guanylyltransferase: SynWH8101_1402.
  Adenosyl cobinamide => Adenosyl cobinamide phosphate. Adenosyl cobinamide + GTP <=> Adenosyl cobinamide phosphate + GDP (R06558, EC 2.7.1.156). Catalysed by adenosylcobinamide kinase / adenosylcobinamide-phosphate guanylyltransferase: SynWH8101_1402.
  Adenosyl cobinamide phosphate => Adenosine-GDP-cobinamide. Adenosyl cobinamide phosphate + GTP <=> Adenosine-GDP-cobinamide + Diphosphate (R05222, EC 2.7.7.62). Catalysed by adenosylcobinamide kinase / adenosylcobinamide-phosphate guanylyltransferase: SynWH8101_1402.
  Protochlorophyllide => Chlorophyllide. Chlorophyllide + Oxidized ferredoxin + 2 ADP + 2 Orthophosphate <=> Protochlorophyllide + Reduced ferredoxin + 2 ATP + 2 H2O (R06282, EC 1.3.7.7). Catalysed by light-independent protochlorophyllide reductase subunit N: SynWH8101_1995.
